filtered-Reactions.tbl (DriesClose/Validation-PaRMMoSaHN): thiamine diphosphate biosynthesis III (Staphylococcus)
Organism: an organism or community that the file does not name
4 reactions and 1 gene.

reaction | equation | compartment | EC | gene rule | PMID
ATP:thiamine diphosphotransferase | ATP + Thiamin => H+ + TPP + AMP | cytosol | 2.7.6.2 | - | -
ATP:thiamine-diphosphate phosphotransferase | TPP + ATP => ADP + Thiamin triphosphate | cytosol | 2.7.6.2 | - | -
2-methyl-4-amino-5-hydroxymethylpyrimidine-diphosphate:4-methyl-5-(2-phosphoethyl)-thiazole 2-methyl-4-aminopyridine-5-methenyltransferase | 4-Methyl-5--2-phosphoethyl-thiazole + 4-Amino-2-methyl-5-diphosphomethylpyrimidine => PPi + Thiamine phosphate | cytosol | 2.5.1.3 | KDHFCO_06350 | -
thiamine-phosphate diphosphorylase | H+ + 4-Amino-2-methyl-5-diphosphomethylpyrimidine + 2-(2-Carboxy-4-methylthiazol-5-yl)ethyl phosphate => PPi + CO2 + Thiamine phosphate | cytosol | 2.5.1.3 | KDHFCO_06350 | -